AGORA2 Enterococcus faecalis B4411: Glycerophospholipid metabolism
Organism: Enterococcus faecalis B4411
155 reactions and 21 genes.

1. 14-methyl-hexa-decanoyl-ACP[acyl-carrier-protein] transferase, EC 2.3.1.180
   14-methyl-hexa-decanoyl-ACP + Coenzyme A <=> acyl carrier protein + fa12coa,Anteiso-C17:0 CoA Anteisoheptadecanoyl-CoA  (cytosol)
   Genes: SQI_RS19250

2. 2-methylbutanoyl-CoA[acyl-carrier-protein] transferase, EC 2.3.1.180
   2-methylbutanoyl-CoA(4-) + acyl carrier protein <=> 2-methylbutanoyl-ACP,2-methylbutyryl-ACP + Coenzyme A  (cytosol)
   Genes: SQI_RS19250

3. 12-methyl-tetra-decanoyl-ACP[acyl-carrier-protein] transferase, EC 2.3.1.180
   12-methyl-tetra-decanoyl-ACP + Coenzyme A <=> acyl carrier protein + fa4coa,Anteiso-C15:0 CoA Anteisopentadecanoyl-CoA  (cytosol)
   Genes: SQI_RS19250

4. 2-methylpropionyl-CoA[acyl-carrier-protein] transferase, EC 2.3.1.180
   acyl carrier protein + isobutyryl-CoA(4-) <=> 2-methylpropionyl-ACP,isobutyryl-ACP + Coenzyme A  (cytosol)
   Genes: SQI_RS19250

5. 14-methyl-pentadecanoyl-ACP[acyl-carrier-protein] transferase, EC 2.3.1.180
   14-methyl-pentadecanoyl-ACP + Coenzyme A <=> acyl carrier protein + fa6coa,Iso-C16:0 CoA Isohexadecanoyl-CoA  (cytosol)
   Genes: SQI_RS19250

6. 15-methyl-hexa-decanoyl-ACP[acyl-carrier-protein] transferase, EC 2.3.1.180
   15-methyl-hexa-decanoyl-ACP + Coenzyme A <=> acyl carrier protein + fa11coa, Iso-C17:0 CoA Isoheptadecanoyl-CoA  (cytosol)
   Genes: SQI_RS19250

7. 13-methyl-tetra-decanoyl-ACP[acyl-carrier-protein] transferase, EC 2.3.1.180
   13-methyl-tetra-decanoyl-ACP + Coenzyme A <=> acyl carrier protein + fa3coa,Iso-C15:0 CoA Isopentadecanoyl-CoA  (cytosol)
   Genes: SQI_RS19250

8. 12-methyl-tridecanoyl-ACP[acyl-carrier-protein] transferase, EC 2.3.1.180
   12-methyl-tridecanoyl-ACP + Coenzyme A <=> acyl carrier protein + fa1coa,Iso-C14:0 CoA Isotetradecanoyl-CoA  (cytosol)
   Genes: SQI_RS19250

9. 3-methylbutanoyl-CoA[acyl-carrier-protein] transferase, EC 2.3.1.180
   acyl carrier protein + Isovaleryl-CoA <=> 3-methylbutanoyl-ACP,isovaleryl-ACP + Coenzyme A  (cytosol)
   Genes: SQI_RS19250

10. hexadecanoyl-ACP[acyl-carrier-protein] transferase, EC 2.3.1.180
   Coenzyme A + Palmitoyl-ACP (n-C16:0ACP) <=> acyl carrier protein + Palmitoyl-CoA (n-C16:0CoA)  (cytosol)
   Genes: SQI_RS19250

11. stearyl-ACP[acyl-carrier-protein] transferase, EC 2.3.1.180
   Coenzyme A + Octadecanoyl-ACP (n-C18:0ACP) <=> acyl carrier protein + Stearoyl-CoA (n-C18:0CoA)  (cytosol)
   Genes: SQI_RS19250

12. tetradecanoyl-ACP[acyl-carrier-protein] transferase, EC 2.3.1.180
   Coenzyme A + Myristoyl-ACP (n-C14:0ACP) <=> acyl carrier protein + Tetradecanoyl-CoA (n-C14:0CoA)  (cytosol)
   Genes: SQI_RS19250

13. myristoyl-1-acylglycerol-3-phosphate O-acyltransferase, EC 2.3.1.51
   1-tetradecanoyl-sn-glycerol 3-phosphate + Tetradecanoyl-CoA (n-C14:0CoA) => Coenzyme A + 1,2-ditetradecanoyl-sn-glycerol 3-phosphate  (cytosol)
   Genes: SQI_RS18355

14. CDP-diacylglycerol synthetase (n-C14:0), EC 2.7.7.41
   CTP + proton + 1,2-ditetradecanoyl-sn-glycerol 3-phosphate => CDP-1,2-ditetradecanoylglycerol + Diphosphate  (cytosol)
   Genes: SQI_RS17605

15. Phosphatidylglycerol synthase (n-C14:0), EC 2.7.8.5
   CDP-1,2-ditetradecanoylglycerol + Glycerol 3-phosphate => CMP + proton + Phosphatidylglycerophosphate (ditetradecanoyl, n-C14:0)  (cytosol)
   Genes: SQI_RS05090

16. stearoyl-1-acylglycerol-3-phosphate O-acyltransferase, EC 2.3.1.51
   1-octadecanoyl-sn-glycerol 3-phosphate + Stearoyl-CoA (n-C18:0CoA) => Coenzyme A + 1,2-dioctadecanoyl-sn-glycerol 3-phosphate  (cytosol)
   Genes: SQI_RS18355

17. CDP-diacylglycerol synthetase (n-C18:0), EC 2.7.7.41
   CTP + proton + 1,2-dioctadecanoyl-sn-glycerol 3-phosphate => CDP-1,2-dioctadecanoylglycerol + Diphosphate  (cytosol)
   Genes: SQI_RS17605

18. Phosphatidylglycerol synthase (n-C18:0), EC 2.7.8.5
   CDP-1,2-dioctadecanoylglycerol + Glycerol 3-phosphate => CMP + proton + Phosphatidylglycerophosphate (dioctadecanoyl, n-C18:0)  (cytosol)
   Genes: SQI_RS05090

19. phosphatidylglycerol phosphate phosphatase (n-C18:0), EC 3.1.3.27
   Water + Phosphatidylglycerophosphate (dioctadecanoyl, n-C18:0) => Phosphatidylglycerol (dioctadecanoyl, n-C18:0) + hydrogenphosphate  (cytosol)

20. stearoyl-cardiolipin synthase, EC 2.7.8.-
   2 Phosphatidylglycerol (dioctadecanoyl, n-C18:0) <=> cardiolipin (tetraoctadecanoyl, n-C18:0) + Glycerol  (cytosol)
   Genes: SQI_RS08840 or SQI_RS13620

21. myristoyl-cardiolipin synthase, EC 2.7.8.-
   2 Phosphatidylglycerol (ditetradecanoyl, n-C14:0) <=> cardiolipin (tetratetradecanoyl, n-C14:0) + Glycerol  (cytosol)
   Genes: SQI_RS08840 or SQI_RS13620

22. palmitoyl-cardiolipin synthase, EC 2.7.8.-
   2 Phosphatidylglycerol (dihexadecanoyl, n-C16:0) <=> cardiolipin (tetrahexadecanoyl, n-C16:0) + Glycerol  (cytosol)
   Genes: SQI_RS13620 or SQI_RS08840

23. anteisopentadecanoyl-cardiolipin synthase, EC 2.7.8.-
   2 Phosphatidylglycerol (12-methyl-tetradecanoyl, anteiso-C15) <=> cardiolipin (12-methyl-tetradecanoyl, anteiso-C15) + Glycerol  (cytosol)
   Genes: SQI_RS13620 or SQI_RS08840

24. anteisoheptadecanoyl-cardiolipin synthase, EC 2.7.8.-
   2 Phosphatidylglycerol (14-methyl-hexadecanoyl, anteiso-C17) <=> cardiolipin (14-methyl-hexadecanoyl, anteiso-C17) + Glycerol  (cytosol)
   Genes: SQI_RS13620 or SQI_RS08840

25. isotetradecanoyl-cardiolipin synthase, EC 2.7.8.-
   2 Phosphatidylglycerol (12-methyltridecanoyl, iso-C14) <=> cardiolipin (12-methyl-tridecanoyl, iso-C14) + Glycerol  (cytosol)
   Genes: SQI_RS13620 or SQI_RS08840

26. isopentadecanoyl-cardiolipin synthase, EC 2.7.8.-
   2 Phosphatidylglycerol (13-methyltetradecanoyl, iso-C15) <=> cardiolipin (13-methyl-tetradecanoyl, iso-C15) + Glycerol  (cytosol)
   Genes: SQI_RS13620 or SQI_RS08840

27. isohexadecanoyl-cardiolipin synthase, EC 2.7.8.-
   2 Phosphatidylglycerol (14-methylpentadecanoyl, iso-C16) <=> cardiolipin (14-methyl-pentadecanoyl, iso-C16) + Glycerol  (cytosol)
   Genes: SQI_RS13620 or SQI_RS08840

28. isoheptadecanoyl-cardiolipin synthase, EC 2.7.8.-
   2 Phosphatidylglycerol (15-methyl-hexadecanoyl, iso-C17) <=> cardiolipin (15-methyl-hexadecanoyl, iso-C17) + Glycerol  (cytosol)
   Genes: SQI_RS13620 or SQI_RS08840

29. Glycerol dehydrogenase, EC 1.1.1.6
   Glycerol + Nicotinamide adenine dinucleotide => glycerone + proton + Nicotinamide adenine dinucleotide - reduced  (cytosol)
   Genes: SQI_RS12425 or SQI_RS05065 or SQI_RS10075

30. Glycerol Kinase, EC 2.7.1.30
   ATP + Glycerol => ADP + Glycerol 3-phosphate + proton  (cytosol)
   Genes: SQI_RS15125

31. glycerol-3-phosphate acyltransferase (C12:0), EC 2.3.1.15
   Dodecanoyl-ACP (n-C12:0ACP) + Glycerol 3-phosphate => 1-acyl-sn-glycerol 3-phosphate(2-) + acyl carrier protein  (cytosol)
   Genes: SQI_RS04930 and SQI_RS13775

32. 1-tetradecanoyl-sn-glycerol 3-phosphate O-acyltransferase (n-C12:0), EC 2.3.1.51
   1-acyl-sn-glycerol 3-phosphate(2-) + Dodecanoyl-ACP (n-C12:0ACP) => acyl carrier protein + 1,2-didodecanoyl-sn-glycerol 3-phosphate  (cytosol)
   Genes: SQI_RS18355

33. CDP-diacylglycerol synthetase (n-C12:0), EC 2.7.7.41
   CTP + proton + 1,2-didodecanoyl-sn-glycerol 3-phosphate => CDP-1,2-didodecanoylglycerol + Diphosphate  (cytosol)
   Genes: SQI_RS17605

34. Phosphatidylglycerol synthase (n-C12:0), EC 2.7.8.5
   CDP-1,2-didodecanoylglycerol + Glycerol 3-phosphate => CMP + proton + Phosphatidylglycerophosphate (didodecanoyl, n-C12:0)  (cytosol)
   Genes: SQI_RS05090

35. Lysophospholipase L1 (2-acylglycerophosphotidate, n-C12:0), EC 3.1.1.5
   1-acyl-sn-glycerol 3-phosphate(2-) + Water => laurate + Glycerol 3-phosphate + proton  (cytosol)
   Genes: SQI_RS06435

36. glycerol-3-phosphate acyltransferase (C14:0), EC 2.3.1.15
   Glycerol 3-phosphate + Myristoyl-ACP (n-C14:0ACP) => 1-tetradecanoyl-sn-glycerol 3-phosphate + acyl carrier protein  (cytosol)
   Genes: SQI_RS04930 and SQI_RS13775

37. 1-tetradecanoyl-sn-glycerol 3-phosphate O-acyltransferase (n-C14:0), EC 2.3.1.51
   1-tetradecanoyl-sn-glycerol 3-phosphate + Myristoyl-ACP (n-C14:0ACP) => acyl carrier protein + 1,2-ditetradecanoyl-sn-glycerol 3-phosphate  (cytosol)
   Genes: SQI_RS18355

38. Lysophospholipase L1 (2-acylglycerophosphotidate, n-C14:0), EC 3.1.1.5
   1-tetradecanoyl-sn-glycerol 3-phosphate + Water => Glycerol 3-phosphate + proton + tetradecanoate (n-C14:0)  (cytosol)
   Genes: SQI_RS06435

39. glycerol-3-phosphate acyltransferase (C14:1), EC 2.3.1.15
   Glycerol 3-phosphate + cis-tetradec-7-enoyl-[acyl-carrier protein] (n-C14:1) => 1-tetradec-7-enoyl-sn-glycerol 3-phosphate + acyl carrier protein  (cytosol)
   Genes: SQI_RS04930 and SQI_RS13775

40. 1-tetradec-7-enoyl-sn-glycerol 3-phosphate O-acyltransferase (n-C14:1), EC 2.3.1.51
   1-tetradec-7-enoyl-sn-glycerol 3-phosphate + cis-tetradec-7-enoyl-[acyl-carrier protein] (n-C14:1) => acyl carrier protein + 1,2-ditetradec-7-enoyl-sn-glycerol 3-phosphate  (cytosol)
   Genes: SQI_RS18355

41. CDP-diacylglycerol synthetase (n-C14:1), EC 2.7.7.41
   CTP + proton + 1,2-ditetradec-7-enoyl-sn-glycerol 3-phosphate => CDP-1,2-ditetradec-7-enoylglycerol + Diphosphate  (cytosol)
   Genes: SQI_RS17605

42. Phosphatidylglycerol synthase (n-C14:1), EC 2.7.8.5
   CDP-1,2-ditetradec-7-enoylglycerol + Glycerol 3-phosphate => CMP + proton + Phosphatidylglycerophosphate (ditetradec-7-enoyl, n-C14:1)  (cytosol)
   Genes: SQI_RS05090

43. Lysophospholipase L1 (2-acylglycerophosphotidate, n-C14:1), EC 3.1.1.5
   1-tetradec-7-enoyl-sn-glycerol 3-phosphate + Water => Glycerol 3-phosphate + proton + tetradecenoate (n-C14:1)  (cytosol)
   Genes: SQI_RS06435

44. glycerol-3-phosphate acyltransferase (C16:0), EC 2.3.1.15
   Glycerol 3-phosphate + Palmitoyl-ACP (n-C16:0ACP) => 1-hexadecanoyl-sn-glycerol 3-phosphate + acyl carrier protein  (cytosol)
   Genes: SQI_RS04930 and SQI_RS13775

45. palmitoyl-1-acylglycerol-3-phosphate O-acyltransferase, EC 2.3.1.51
   1-hexadecanoyl-sn-glycerol 3-phosphate + Palmitoyl-CoA (n-C16:0CoA) => Coenzyme A + 1,2-dihexadecanoyl-sn-glycerol 3-phosphate  (cytosol)
   Genes: SQI_RS18355

46. CDP-diacylglycerol synthetase (n-C16:0), EC 2.7.7.41
   CTP + proton + 1,2-dihexadecanoyl-sn-glycerol 3-phosphate => CDP-1,2-dihexadecanoylglycerol + Diphosphate  (cytosol)
   Genes: SQI_RS17605

47. Phosphatidylglycerol synthase (n-C16:0), EC 2.7.8.5
   CDP-1,2-dihexadecanoylglycerol + Glycerol 3-phosphate => CMP + proton + Phosphatidylglycerophosphate (dihexadecanoyl, n-C16:0)  (cytosol)
   Genes: SQI_RS05090

48. 1-hexadecanoyl-sn-glycerol 3-phosphate O-acyltransferase (n-C16:0), EC 2.3.1.51
   1-hexadecanoyl-sn-glycerol 3-phosphate + Palmitoyl-ACP (n-C16:0ACP) => acyl carrier protein + 1,2-dihexadecanoyl-sn-glycerol 3-phosphate  (cytosol)
   Genes: SQI_RS18355

49. Lysophospholipase L1 (2-acylglycerophosphotidate, n-C16:0), EC 3.1.1.5
   1-hexadecanoyl-sn-glycerol 3-phosphate + Water => Glycerol 3-phosphate + proton + Hexadecanoate (n-C16:0)  (cytosol)
   Genes: SQI_RS06435

50. glycerol-3-phosphate acyltransferase (C16:1), EC 2.3.1.15
   Glycerol 3-phosphate + cis-hexadec-9-enoyl-[acyl-carrier protein] (n-C16:1) => 1-hexadec-9-enoyl-sn-glycerol 3-phosphate + acyl carrier protein  (cytosol)
   Genes: SQI_RS04930 and SQI_RS13775

51. 1-hexadec-7-enoyl-sn-glycerol 3-phosphate O-acyltransferase (n-C16:1), EC 2.3.1.51
   1-hexadec-9-enoyl-sn-glycerol 3-phosphate + cis-hexadec-9-enoyl-[acyl-carrier protein] (n-C16:1) => acyl carrier protein + 1,2-dihexadec-9-enoyl-sn-glycerol 3-phosphate  (cytosol)
   Genes: SQI_RS18355

52. CDP-diacylglycerol synthetase (n-C16:1), EC 2.7.7.41
   CTP + proton + 1,2-dihexadec-9-enoyl-sn-glycerol 3-phosphate => CDP-1,2-dihexadec-9-enoylglycerol + Diphosphate  (cytosol)
   Genes: SQI_RS17605

53. Phosphatidylglycerol synthase (n-C16:1), EC 2.7.8.5
   CDP-1,2-dihexadec-9-enoylglycerol + Glycerol 3-phosphate => CMP + proton + Phosphatidylglycerophosphate (dihexadec-9-enoyl, n-C16:1)  (cytosol)
   Genes: SQI_RS05090

54. Lysophospholipase L1 (2-acylglycerophosphotidate, n-C16:1), EC 3.1.1.5
   1-hexadec-9-enoyl-sn-glycerol 3-phosphate + Water => Glycerol 3-phosphate + proton + Hexadecenoate (n-C16:1)  (cytosol)
   Genes: SQI_RS06435

55. glycerol-3-phosphate acyltransferase (C18:0), EC 2.3.1.15
   Glycerol 3-phosphate + Octadecanoyl-ACP (n-C18:0ACP) => 1-octadecanoyl-sn-glycerol 3-phosphate + acyl carrier protein  (cytosol)
   Genes: SQI_RS13775 and SQI_RS04930

56. 1-octadecanoyl-sn-glycerol 3-phosphate O-acyltransferase (n-C18:0), EC 2.3.1.51
   1-octadecanoyl-sn-glycerol 3-phosphate + Octadecanoyl-ACP (n-C18:0ACP) => acyl carrier protein + 1,2-dioctadecanoyl-sn-glycerol 3-phosphate  (cytosol)
   Genes: SQI_RS18355

57. Phosphatidate phosphatase (n-C18:0), EC 3.1.3.4
   Water + 1,2-dioctadecanoyl-sn-glycerol 3-phosphate => 1,2-Diacyl-sn-glycerol (dioctadecanoyl, n-C18:0) + hydrogenphosphate  (cytosol)

58. diacylglycerol kinase (n-C18:0), EC 2.7.1.107
   1,2-Diacyl-sn-glycerol (dioctadecanoyl, n-C18:0) + ATP => ADP + proton + 1,2-dioctadecanoyl-sn-glycerol 3-phosphate  (cytosol)
   Genes: SQI_RS17195

59. Lysophospholipase L1 (2-acylglycerophosphotidate, n-C18:0), EC 3.1.1.5
   1-octadecanoyl-sn-glycerol 3-phosphate + Water => Glycerol 3-phosphate + proton + octadecanoate (n-C18:0)  (cytosol)
   Genes: SQI_RS06435

60. glycerol-3-phosphate acyltransferase (C18:1), EC 2.3.1.15
   Glycerol 3-phosphate + cis-octadec-11-enoyl-[acyl-carrier protein] (n-C18:1) => 1-octadec-11-enoyl-sn-glycerol 3-phosphate + acyl carrier protein  (cytosol)
   Genes: SQI_RS13775 and SQI_RS04930

61. 1-octadec-7-enoyl-sn-glycerol 3-phosphate O-acyltransferase (n-C18:1), EC 2.3.1.51
   1-octadec-11-enoyl-sn-glycerol 3-phosphate + cis-octadec-11-enoyl-[acyl-carrier protein] (n-C18:1) => acyl carrier protein + 1,2-dioctadec-11-enoyl-sn-glycerol 3-phosphate  (cytosol)
   Genes: SQI_RS18355

62. CDP-diacylglycerol synthetase (n-C18:1), EC 2.7.7.41
   CTP + proton + 1,2-dioctadec-11-enoyl-sn-glycerol 3-phosphate => CDP-1,2-dioctadec-11-enoylglycerol + Diphosphate  (cytosol)
   Genes: SQI_RS17605

63. Phosphatidylglycerol synthase (n-C18:1), EC 2.7.8.5
   CDP-1,2-dioctadec-11-enoylglycerol + Glycerol 3-phosphate => CMP + proton + Phosphatidylglycerophosphate (dioctadec-11-enoyl, n-C18:1)  (cytosol)
   Genes: SQI_RS05090

64. Lysophospholipase L1 (2-acylglycerophosphotidate, n-C18:1), EC 3.1.1.5
   1-octadec-11-enoyl-sn-glycerol 3-phosphate + Water => Glycerol 3-phosphate + proton + octadecenoate (n-C18:1)  (cytosol)
   Genes: SQI_RS06435

65. anteisopentadecanoyl-glycerol-3-phosphate O-acyltransferase, EC 2.3.1.15
   fa4coa,Anteiso-C15:0 CoA Anteisopentadecanoyl-CoA + Glycerol 3-phosphate + proton => 1-anteisopentadecanoyl-sn-glycerol 3-phosphate (12-methyl-tetradecanoyl, anteiso-C15) + Coenzyme A  (cytosol)
   Genes: SQI_RS13775 and SQI_RS04930

66. anteisopentadecanoyl-1-acylglycerol-3-phosphate O-acyltransferase, EC 2.3.1.51
   1-anteisopentadecanoyl-sn-glycerol 3-phosphate (12-methyl-tetradecanoyl, anteiso-C15) + fa4coa,Anteiso-C15:0 CoA Anteisopentadecanoyl-CoA => Coenzyme A + proton + 1,2-dianteisopentadecanoyl-sn-glycerol 3-phosphate (12-methyl-tetradecanoyl, anteiso-C15)  (cytosol)
   Genes: SQI_RS18355

67. anteisopentadecanoyl-phosphatidate cytidylyltransferase, EC 2.7.7.41
   CTP + proton + 1,2-dianteisopentadecanoyl-sn-glycerol 3-phosphate (12-methyl-tetradecanoyl, anteiso-C15) => CDP-1,2-dianteisopentadecanoylglycerol (12-methyl-tetradecanoyl, anteiso-C15) + Diphosphate  (cytosol)
   Genes: SQI_RS17605

68. anteisopentadecanoyl-CDPdiacylglycerolsn-glycerol-3-phosphate 3-phosphatidyltransferase, EC 2.7.8.5
   CDP-1,2-dianteisopentadecanoylglycerol (12-methyl-tetradecanoyl, anteiso-C15) + Glycerol 3-phosphate => CMP + proton + Phosphatidylglycerophosphate (12-methyl-tetradecanoyl, anteiso-C15)  (cytosol)
   Genes: SQI_RS05090

69. anteisoheptadecanoyl-glycerol-3-phosphate O-acyltransferase, EC 2.3.1.15
   fa12coa,Anteiso-C17:0 CoA Anteisoheptadecanoyl-CoA + Glycerol 3-phosphate => 1-anteisoheptadecanoyl-sn-glycerol 3-phosphate (14-methyl-hexadecanoyl, anteiso-C17) + Coenzyme A  (cytosol)
   Genes: SQI_RS13775 and SQI_RS04930

70. anteisoheptadecanoyl-1-acylglycerol-3-phosphate O-acyltransferase, EC 2.3.1.51
   1-anteisoheptadecanoyl-sn-glycerol 3-phosphate (14-methyl-hexadecanoyl, anteiso-C17) + fa12coa,Anteiso-C17:0 CoA Anteisoheptadecanoyl-CoA => Coenzyme A + 1,2-dianteisoheptadecanoyl-sn-glycerol 3-phosphate (14-methyl-hexadecanoyl, anteiso-C17)  (cytosol)
   Genes: SQI_RS18355

71. anteisoheptadecanoyl-phosphatidate cytidylyltransferase, EC 2.7.7.41
   CTP + proton + 1,2-dianteisoheptadecanoyl-sn-glycerol 3-phosphate (14-methyl-hexadecanoyl, anteiso-C17) => CDP-1,2-dianteisoheptadecanoylglycerol (14-methyl-hexadecanoyl, anteiso-C17) + Diphosphate  (cytosol)
   Genes: SQI_RS17605

72. anteisoheptadecanoyl-CDPdiacylglycerolsn-glycerol-3-phosphate 3-phosphatidyltransferase, EC 2.7.8.5
   CDP-1,2-dianteisoheptadecanoylglycerol (14-methyl-hexadecanoyl, anteiso-C17) + Glycerol 3-phosphate => CMP + proton + Phosphatidylglycerophosphate (14-methyl-hexadecanoyl, anteiso-C17)  (cytosol)
   Genes: SQI_RS05090

73. anteisoheptadecanoyl-Phosphatidylglycerophosphate phosphohydrolase, EC 3.1.3.27
   Water + Phosphatidylglycerophosphate (14-methyl-hexadecanoyl, anteiso-C17) => Phosphatidylglycerol (14-methyl-hexadecanoyl, anteiso-C17) + hydrogenphosphate  (cytosol)

74. anteisoheptadecanoyl-CDPdiacylglycerol-serine O-phosphatidyltransferase, EC 2.7.8.8
   CDP-1,2-dianteisoheptadecanoylglycerol (14-methyl-hexadecanoyl, anteiso-C17) + L-serine => CMP + proton + Phosphatidylserine (14-methyl-hexadecanoyl, anteiso-C17)  (cytosol)

75. anteisoheptadecanoyl-phosphatidylserine decarboxylase, EC 4.1.1.65
   proton + Phosphatidylserine (14-methyl-hexadecanoyl, anteiso-C17) => Carbon dioxide + Phosphatidylethanolamine (14-methyl-hexadecanoyl, anteiso-C17)  (cytosol)

76. anteisoheptadecanoyl-phosphatidic acid phosphatase, EC 3.1.3.4
   Water + 1,2-dianteisoheptadecanoyl-sn-glycerol 3-phosphate (14-methyl-hexadecanoyl, anteiso-C17) => 1,2-Dianteisoheptadecanoyl-sn-glycerol + hydrogenphosphate  (cytosol)

77. anteisoheptadecanoyl-UDP-glucosyltransferase (monoglucosyl)
   1,2-Dianteisoheptadecanoyl-sn-glycerol + UDPglucose <=> proton + Monoglucosyl-1,2 dianteisoheptadecanoylglycerol + UDP  (cytosol)

78. anteisoheptadecanoyl-UDP-glucosyltransferase (diglucosyl)
   Monoglucosyl-1,2 dianteisoheptadecanoylglycerol + UDPglucose <=> Diglucosyl-1,2 dianteisoheptadecanoylglycerol + proton + UDP  (cytosol)

79. anteisoheptadecanoyl-Diacylglycerol kinase, EC 2.7.1.107
   1,2-Dianteisoheptadecanoyl-sn-glycerol + ATP => ADP + proton + 1,2-dianteisoheptadecanoyl-sn-glycerol 3-phosphate (14-methyl-hexadecanoyl, anteiso-C17)  (cytosol)
   Genes: SQI_RS17195

80. isotetradecanoyl-glycerol-3-phosphate O-acyltransferase, EC 2.3.1.15
   Glycerol 3-phosphate + proton + fa1coa,Iso-C14:0 CoA Isotetradecanoyl-CoA => 1-isotetradecanoyl-sn-glycerol 3-phosphate (12-methyl-tridecanoyl, iso-C14) + Coenzyme A  (cytosol)
   Genes: SQI_RS04930 and SQI_RS13775

81. isotetradecanoyl-1-acylglycerol-3-phosphate O-acyltransferase, EC 2.3.1.51
   1-isotetradecanoyl-sn-glycerol 3-phosphate (12-methyl-tridecanoyl, iso-C14) + fa1coa,Iso-C14:0 CoA Isotetradecanoyl-CoA => Coenzyme A + proton + 1,2-diisotetradecanoyl-sn-glycerol 3-phosphate (12-methyl-tridecanoyl, iso-C14)  (cytosol)
   Genes: SQI_RS18355

82. isotetradecanoyl-phosphatidate cytidylyltransferase, EC 2.7.7.41
   CTP + proton + 1,2-diisotetradecanoyl-sn-glycerol 3-phosphate (12-methyl-tridecanoyl, iso-C14) => CDP-1,2-diisotetradecanoylglycerol (12-methyl-tridecanoyl, iso-C14) + Diphosphate  (cytosol)
   Genes: SQI_RS17605

83. isotetradecanoyl-CDPdiacylglycerolsn-glycerol-3-phosphate 3-phosphatidyltransferase, EC 2.7.8.5
   CDP-1,2-diisotetradecanoylglycerol (12-methyl-tridecanoyl, iso-C14) + Glycerol 3-phosphate => CMP + proton + Phosphatidylglycerophosphate (12-methyltridecanoyl, iso-C14)  (cytosol)
   Genes: SQI_RS05090

84. isopentadecanoyl-glycerol-3-phosphate O-acyltransferase, EC 2.3.1.15
   Glycerol 3-phosphate + proton + fa3coa,Iso-C15:0 CoA Isopentadecanoyl-CoA => 1-isopentadecanoyl-sn-glycerol 3-phosphate (13-methyl-tetradecanoyl, iso-C15) + Coenzyme A  (cytosol)
   Genes: SQI_RS13775 and SQI_RS04930

85. isopentadecanoyl-1-acylglycerol-3-phosphate O-acyltransferase, EC 2.3.1.51
   1-isopentadecanoyl-sn-glycerol 3-phosphate (13-methyl-tetradecanoyl, iso-C15) + fa3coa,Iso-C15:0 CoA Isopentadecanoyl-CoA => Coenzyme A + proton + 1,2-diisopentadecanoyl-sn-glycerol 3-phosphate (13-methyl-tetradecanoyl, iso-C15)  (cytosol)
   Genes: SQI_RS18355

86. isopentadecanoyl-phosphatidate cytidylyltransferase, EC 2.7.7.41
   CTP + proton + 1,2-diisopentadecanoyl-sn-glycerol 3-phosphate (13-methyl-tetradecanoyl, iso-C15) => CDP-1,2-diisopentadecanoylglycerol (13-methyl-tetradecanoyl, iso-C15) + Diphosphate  (cytosol)
   Genes: SQI_RS17605

87. isopentadecanoyl-CDPdiacylglycerolsn-glycerol-3-phosphate 3-phosphatidyltransferase, EC 2.7.8.5
   CDP-1,2-diisopentadecanoylglycerol (13-methyl-tetradecanoyl, iso-C15) + Glycerol 3-phosphate => CMP + proton + Phosphatidylglycerophosphate (13-methyltetradecanoyl, iso-C15)  (cytosol)
   Genes: SQI_RS05090

88. isohexadecanoyl-glycerol-3-phosphate O-acyltransferase, EC 2.3.1.15
   Glycerol 3-phosphate + proton + fa6coa,Iso-C16:0 CoA Isohexadecanoyl-CoA => 1-isohexadecanoyl-sn-glycerol 3-phosphate (14-methyl-pentadecanoyl, iso-C16) + Coenzyme A  (cytosol)
   Genes: SQI_RS13775 and SQI_RS04930

89. isohexadecanoyl-1-acylglycerol-3-phosphate O-acyltransferase, EC 2.3.1.51
   1-isohexadecanoyl-sn-glycerol 3-phosphate (14-methyl-pentadecanoyl, iso-C16) + fa6coa,Iso-C16:0 CoA Isohexadecanoyl-CoA => Coenzyme A + proton + 1,2-diisohexadecanoyl-sn-glycerol 3-phosphate (14-methyl-pentadecanoyl, iso-C16)  (cytosol)
   Genes: SQI_RS18355

90. isohexadecanoyl-phosphatidate cytidylyltransferase, EC 2.7.7.41
   CTP + proton + 1,2-diisohexadecanoyl-sn-glycerol 3-phosphate (14-methyl-pentadecanoyl, iso-C16) => CDP-1,2-diisohexadecanoylglycerol (14-methyl-pentadecanoyl, iso-C16) + Diphosphate  (cytosol)
   Genes: SQI_RS17605

91. isohexadecanoyl-CDPdiacylglycerolsn-glycerol-3-phosphate 3-phosphatidyltransferase, EC 2.7.8.5
   CDP-1,2-diisohexadecanoylglycerol (14-methyl-pentadecanoyl, iso-C16) + Glycerol 3-phosphate => CMP + proton + Phosphatidylglycerophosphate (14-methylpentadecanoyl, iso-C16)  (cytosol)
   Genes: SQI_RS05090

92. isoheptadecanoyl-glycerol-3-phosphate O-acyltransferase, EC 2.3.1.15
   Glycerol 3-phosphate + fa11coa, Iso-C17:0 CoA Isoheptadecanoyl-CoA => 1-isoheptadecanoyl-sn-glycerol 3-phosphate (15-methyl-hexadecanoyl, iso-C17) + Coenzyme A  (cytosol)
   Genes: SQI_RS13775 and SQI_RS04930

93. isoheptadecanoyl-1-acylglycerol-3-phosphate O-acyltransferase, EC 2.3.1.51
   1-isoheptadecanoyl-sn-glycerol 3-phosphate (15-methyl-hexadecanoyl, iso-C17) + fa11coa, Iso-C17:0 CoA Isoheptadecanoyl-CoA => Coenzyme A + 1,2-diisoheptadecanoyl-sn-glycerol 3-phosphate (15-methyl-hexadecanoyl, iso-C17)  (cytosol)
   Genes: SQI_RS18355

94. isoheptadecanoyl-phosphatidate cytidylyltransferase, EC 2.7.7.41
   CTP + proton + 1,2-diisoheptadecanoyl-sn-glycerol 3-phosphate (15-methyl-hexadecanoyl, iso-C17) => CDP-1,2-diisoheptadecanoylglycerol (15-methyl-hexadecanoyl, iso-C17) + Diphosphate  (cytosol)
   Genes: SQI_RS17605

95. isoheptadecanoyl-CDPdiacylglycerolsn-glycerol-3-phosphate 3-phosphatidyltransferase, EC 2.7.8.5
   CDP-1,2-diisoheptadecanoylglycerol (15-methyl-hexadecanoyl, iso-C17) + Glycerol 3-phosphate => CMP + proton + Phosphatidylglycerophosphate (15-methyl-hexadecanoyl, iso-C17)  (cytosol)
   Genes: SQI_RS05090

96. isoheptadecanoyl-Phosphatidylglycerophosphate phosphohydrolase, EC 3.1.3.27
   Water + Phosphatidylglycerophosphate (15-methyl-hexadecanoyl, iso-C17) => Phosphatidylglycerol (15-methyl-hexadecanoyl, iso-C17) + hydrogenphosphate  (cytosol)

97. isoheptadecanoyl-CDPdiacylglycerol-serine O-phosphatidyltransferase, EC 2.7.8.8
   CDP-1,2-diisoheptadecanoylglycerol (15-methyl-hexadecanoyl, iso-C17) + L-serine => CMP + proton + Phosphatidylserine (15-methyl-hexadecanoyl, iso-C17)  (cytosol)

98. isoheptadecanoyl-phosphatidylserine decarboxylase, EC 4.1.1.65
   proton + Phosphatidylserine (15-methyl-hexadecanoyl, iso-C17) => Carbon dioxide + Phosphatidylethanolamine (15-methyl-hexadecanoyl, iso-C17)  (cytosol)

99. isoheptadecanoyl-phosphatidic acid phosphatase, EC 3.1.3.4
   Water + 1,2-diisoheptadecanoyl-sn-glycerol 3-phosphate (15-methyl-hexadecanoyl, iso-C17) => 1,2-Diisoheptadecanoyl-sn-glycerol + hydrogenphosphate  (cytosol)

100. isoheptadecanoyl-Diacylglycerol kinase, EC 2.7.1.107
   1,2-Diisoheptadecanoyl-sn-glycerol + ATP => ADP + proton + 1,2-diisoheptadecanoyl-sn-glycerol 3-phosphate (15-methyl-hexadecanoyl, iso-C17)  (cytosol)
   Genes: SQI_RS17195

101. glycerol-3-phosphate cytidylyltransferase, EC 2.7.7.39
   CTP + Glycerol 3-phosphate + proton => CDPglycerol + Diphosphate  (cytosol)
   Genes: SQI_RS11530

102. Glycerol-3-Phosphate Dehydrogenase (NAD), EC 1.1.1.94
   Glycerol 3-phosphate + Nicotinamide adenine dinucleotide <=> Dihydroxyacetone phosphate + proton + Nicotinamide adenine dinucleotide - reduced  (cytosol)
   Genes: SQI_RS14275

103. Alkaline Phosphatase, EC 3.1.3.1
   Dihydroxyacetone phosphate + Water => glycerone + hydrogenphosphate  (cytosol)
   Genes: SQI_RS04265

104. glycerol-3-phosphate dehydrogenase (NADP), EC 1.1.1.94
   Glycerol 3-phosphate + Nicotinamide adenine dinucleotide phosphate => Dihydroxyacetone phosphate + proton + Nicotinamide adenine dinucleotide phosphate - reduced  (cytosol)
   Genes: SQI_RS14275

105. glycerol 3 phosphate oxidase, EC 1.1.3.21
   Glycerol 3-phosphate + O2 => Dihydroxyacetone phosphate + Hydrogen peroxide  (cytosol)
   Genes: SQI_RS15120

106. Phosphatidylserine syntase (n-C18:0), EC 2.7.8.8
   CDP-1,2-dioctadecanoylglycerol + L-serine => CMP + proton + phosphatidylserine (dioctadecanoyl, n-C18:0)  (cytosol)

107. Phosphatidylserine decarboxylase (n-C18:0), EC 4.1.1.65
   proton + phosphatidylserine (dioctadecanoyl, n-C18:0) => Carbon dioxide + phosphatidylethanolamine (dioctadecanoyl, n-C18:0)  (cytosol)

108. diacylglycerol kinase (n-C12:0), EC 2.7.1.107
   1,2-Diacyl-sn-glycerol (didodecanoyl, n-C12:0) + ATP => ADP + proton + 1,2-didodecanoyl-sn-glycerol 3-phosphate  (cytosol)
   Genes: SQI_RS17195

109. diacylglycerol kinase (n-C14:0), EC 2.7.1.107
   1,2-Diacyl-sn-glycerol (ditetradecanoyl, n-C14:0) + ATP => ADP + proton + 1,2-ditetradecanoyl-sn-glycerol 3-phosphate  (cytosol)
   Genes: SQI_RS17195

110. diacylglycerol kinase (n-C14:1), EC 2.7.1.107
   1,2-Diacyl-sn-glycerol (ditetradec-7-enoyl, n-C14:1) + ATP => ADP + proton + 1,2-ditetradec-7-enoyl-sn-glycerol 3-phosphate  (cytosol)
   Genes: SQI_RS17195

111. diacylglycerol kinase (n-C16:0), EC 2.7.1.107
   1,2-Diacyl-sn-glycerol (dihexadecanoyl, n-C16:0) + ATP => ADP + proton + 1,2-dihexadecanoyl-sn-glycerol 3-phosphate  (cytosol)
   Genes: SQI_RS17195

112. diacylglycerol kinase (n-C16:1), EC 2.7.1.107
   1,2-Diacyl-sn-glycerol (dihexadec-9-enoyl, n-C16:1) + ATP => ADP + proton + 1,2-dihexadec-9-enoyl-sn-glycerol 3-phosphate  (cytosol)
   Genes: SQI_RS17195

113. diacylglycerol kinase (n-C18:1), EC 2.7.1.107
   1,2-Diacyl-sn-glycerol (dioctadec-11-enoyl, n-C18:1) + ATP => ADP + proton + 1,2-dioctadec-11-enoyl-sn-glycerol 3-phosphate  (cytosol)
   Genes: SQI_RS17195

114. Glycerophosphodiester Phosphodiesterase (Glycerophosphocholine), EC 3.1.4.2, 3.1.4.46
   sn-Glycero-3-phosphocholine + Water => Choline + Glycerol 3-phosphate + proton  (cytosol)
   Genes: SQI_RS16275 or SQI_RS15010 or SQI_RS09545

115. anteisopentadecanoyl-Diacylglycerol kinase, EC 2.7.1.107
   1,2-Dianteisopentadecanoyl-sn-glycerol + ATP => ADP + proton + 1,2-dianteisopentadecanoyl-sn-glycerol 3-phosphate (12-methyl-tetradecanoyl, anteiso-C15)  (cytosol)
   Genes: SQI_RS17195

116. isohexadecanoyl-Diacylglycerol kinase, EC 2.7.1.107
   1,2-Diisohexadecanoyl-sn-glycerol + ATP => ADP + proton + 1,2-diisohexadecanoyl-sn-glycerol 3-phosphate (14-methyl-pentadecanoyl, iso-C16)  (cytosol)
   Genes: SQI_RS17195

117. isopentadecanoyl-Diacylglycerol kinase, EC 2.7.1.107
   1,2-Diisopentadecanoyl-sn-glycerol + ATP => ADP + proton + 1,2-diisopentadecanoyl-sn-glycerol 3-phosphate (13-methyl-tetradecanoyl, iso-C15)  (cytosol)
   Genes: SQI_RS17195

118. isotetradecanoyl-Diacylglycerol kinase, EC 2.7.1.107
   1,2-Diisotetradecanoyl-sn-glycerol + ATP => ADP + proton + 1,2-diisotetradecanoyl-sn-glycerol 3-phosphate (12-methyl-tridecanoyl, iso-C14)  (cytosol)
   Genes: SQI_RS17195

119. Lysophospholipase L1 (2-acylglycerophosphoethanolamine, n-C12:0), EC 3.1.1.5
   1-Acyl-sn-glycero-3-phosphoethanolamine (n-C12:0) + Water => laurate + sn-Glycero-3-phosphoethanolamine + proton  (cytosol)
   Genes: SQI_RS06435

120. Glycerophosphodiester phosphodiesterase (Glycerophosphoethanolamine), EC 3.1.4.46
   sn-Glycero-3-phosphoethanolamine + Water => Ethanolamine + Glycerol 3-phosphate + proton  (cytosol)
   Genes: SQI_RS16275 or SQI_RS15010 or SQI_RS09545

121. Lysophospholipase L1 (2-acylglycerophosphoethanolamine, n-C14:0), EC 3.1.1.5
   1-Acyl-sn-glycero-3-phosphoethanolamine (n-C14:0) + Water => sn-Glycero-3-phosphoethanolamine + proton + tetradecanoate (n-C14:0)  (cytosol)
   Genes: SQI_RS06435

122. Lysophospholipase L1 (2-acylglycerophosphoethanolamine, n-C14:1), EC 3.1.1.5
   1-Acyl-sn-glycero-3-phosphoethanolamine (n-C14:1) + Water => sn-Glycero-3-phosphoethanolamine + proton + tetradecenoate (n-C14:1)  (cytosol)
   Genes: SQI_RS06435

123. Lysophospholipase L1 (2-acylglycerophosphoethanolamine, n-C16:0), EC 3.1.1.5
   1-Acyl-sn-glycero-3-phosphoethanolamine (n-C16:0) + Water => sn-Glycero-3-phosphoethanolamine + proton + Hexadecanoate (n-C16:0)  (cytosol)
   Genes: SQI_RS06435

124. Lysophospholipase L1 (2-acylglycerophosphoethanolamine, n-C16:1), EC 3.1.1.5
   1-Acyl-sn-glycero-3-phosphoethanolamine (n-C16:1) + Water => sn-Glycero-3-phosphoethanolamine + proton + Hexadecenoate (n-C16:1)  (cytosol)
   Genes: SQI_RS06435

125. Lysophospholipase L1 (2-acylglycerophosphoethanolamine, n-C18:0), EC 3.1.1.5
   1-Acyl-sn-glycero-3-phosphoethanolamine (n-C18:0) + Water => sn-Glycero-3-phosphoethanolamine + proton + octadecanoate (n-C18:0)  (cytosol)
   Genes: SQI_RS06435

126. Lysophospholipase L1 (2-acylglycerophosphoethanolamine, n-C18:1), EC 3.1.1.5
   1-Acyl-sn-glycero-3-phosphoethanolamine (n-C18:1) + Water => sn-Glycero-3-phosphoethanolamine + proton + octadecenoate (n-C18:1)  (cytosol)
   Genes: SQI_RS06435

127. Lysophospholipase L1 (2-acylglycerophosphoglycerol, n-C12:0), EC 3.1.1.5
   1-Acyl-sn-glycero-3-phosphoglycerol (n-C12:0) + Water => laurate + Glycerophosphoglycerol + proton  (cytosol)
   Genes: SQI_RS06435

128. Glycerophosphodiester phosphodiesterase (Glycerophosphoglycerol), EC 3.1.4.46
   Glycerophosphoglycerol + Water => Glycerol 3-phosphate + Glycerol + proton  (cytosol)
   Genes: SQI_RS15010 or SQI_RS16275 or SQI_RS09545

129. Lysophospholipase L1 (2-acylglycerophosphoglycerol, n-C14:0), EC 3.1.1.5
   1-Acyl-sn-glycero-3-phosphoglycerol (n-C14:0) + Water => Glycerophosphoglycerol + proton + tetradecanoate (n-C14:0)  (cytosol)
   Genes: SQI_RS06435

130. Lysophospholipase L1 (2-acylglycerophosphoglycerol, n-C14:1), EC 3.1.1.5
   1-Acyl-sn-glycero-3-phosphoglycerol (n-C14:1) + Water => Glycerophosphoglycerol + proton + tetradecenoate (n-C14:1)  (cytosol)
   Genes: SQI_RS06435

131. Lysophospholipase L1 (2-acylglycerophosphoglycerol, n-C16:0), EC 3.1.1.5
   1-Acyl-sn-glycero-3-phosphoglycerol (n-C16:0) + Water => Glycerophosphoglycerol + proton + Hexadecanoate (n-C16:0)  (cytosol)
   Genes: SQI_RS06435

132. Lysophospholipase L1 (2-acylglycerophosphoglycerol, n-C16:1), EC 3.1.1.5
   1-Acyl-sn-glycero-3-phosphoglycerol (n-C16:1) + Water => Glycerophosphoglycerol + proton + Hexadecenoate (n-C16:1)  (cytosol)
   Genes: SQI_RS06435

133. Lysophospholipase L1 (2-acylglycerophosphoglycerol, n-C18:0), EC 3.1.1.5
   1-Acyl-sn-glycero-3-phosphoglycerol (n-C18:0) + Water => Glycerophosphoglycerol + proton + octadecanoate (n-C18:0)  (cytosol)
   Genes: SQI_RS06435

134. Lysophospholipase L1 (2-acylglycerophosphoglycerol, n-C18:1), EC 3.1.1.5
   1-Acyl-sn-glycero-3-phosphoglycerol (n-C18:1) + Water => Glycerophosphoglycerol + proton + octadecenoate (n-C18:1)  (cytosol)
   Genes: SQI_RS06435

135. Lysophospholipase L2 (2-acylglycerophosphotidate, n-C12:0), EC 3.1.1.5
   2-dodecanoyl-sn-glycerol 3-phosphate + Water => laurate + Glycerol 3-phosphate + 2 proton  (cytosol)
   Genes: SQI_RS06435

136. Lysophospholipase L2 (2-acylglycerophosphotidate, n-C14:0), EC 3.1.1.5
   2-tetradecanoyl-sn-glycerol 3-phosphate + Water => Glycerol 3-phosphate + 2 proton + tetradecanoate (n-C14:0)  (cytosol)
   Genes: SQI_RS06435

137. Lysophospholipase L2 (2-acylglycerophosphotidate, n-C14:1), EC 3.1.1.5
   2-tetradec-7-enoyl-sn-glycerol 3-phosphate + Water => Glycerol 3-phosphate + 2 proton + tetradecenoate (n-C14:1)  (cytosol)
   Genes: SQI_RS06435

138. Lysophospholipase L2 (2-acylglycerophosphotidate, n-C16:0), EC 3.1.1.5
   2-hexadecanoyl-sn-glycerol 3-phosphate + Water => Glycerol 3-phosphate + 2 proton + Hexadecanoate (n-C16:0)  (cytosol)
   Genes: SQI_RS06435

139. Lysophospholipase L2 (2-acylglycerophosphotidate, n-C16:1), EC 3.1.1.5
   2-hexadec-9-enoyl-sn-glycerol 3-phosphate + Water => Glycerol 3-phosphate + 2 proton + Hexadecenoate (n-C16:1)  (cytosol)
   Genes: SQI_RS06435

140. Lysophospholipase L2 (2-acylglycerophosphotidate, n-C18:0), EC 3.1.1.5
   2-octadecanoyl-sn-glycerol 3-phosphate + Water => Glycerol 3-phosphate + 2 proton + octadecanoate (n-C18:0)  (cytosol)
   Genes: SQI_RS06435

141. Lysophospholipase L2 (2-acylglycerophosphotidate, n-C18:1), EC 3.1.1.5
   2-octadec-11-enoyl-sn-glycerol 3-phosphate + Water => Glycerol 3-phosphate + 2 proton + octadecenoate (n-C18:1)  (cytosol)
   Genes: SQI_RS06435

142. Lysophospholipase L2 (2-acylglycerophosphoethanolamine, n-C12:0), EC 3.1.1.5
   2-Acyl-sn-glycero-3-phosphoethanolamine (n-C12:0) + Water => laurate + sn-Glycero-3-phosphoethanolamine + proton  (cytosol)
   Genes: SQI_RS06435

143. Lysophospholipase L2 (2-acylglycerophosphoethanolamine, n-C14:0), EC 3.1.1.5
   2-Acyl-sn-glycero-3-phosphoethanolamine (n-C14:0) + Water => sn-Glycero-3-phosphoethanolamine + proton + tetradecanoate (n-C14:0)  (cytosol)
   Genes: SQI_RS06435

144. Lysophospholipase L2 (2-acylglycerophosphoethanolamine, n-C14:1), EC 3.1.1.5
   2-Acyl-sn-glycero-3-phosphoethanolamine (n-C14:1) + Water => sn-Glycero-3-phosphoethanolamine + proton + tetradecenoate (n-C14:1)  (cytosol)
   Genes: SQI_RS06435

145. Lysophospholipase L2 (2-acylglycerophosphoethanolamine, n-C16:0), EC 3.1.1.5
   2-Acyl-sn-glycero-3-phosphoethanolamine (n-C16:0) + Water => sn-Glycero-3-phosphoethanolamine + proton + Hexadecanoate (n-C16:0)  (cytosol)
   Genes: SQI_RS06435

146. Lysophospholipase L2 (2-acylglycerophosphoethanolamine, n-C16:1), EC 3.1.1.5
   2-Acyl-sn-glycero-3-phosphoethanolamine (n-C16:1) + Water => sn-Glycero-3-phosphoethanolamine + proton + Hexadecenoate (n-C16:1)  (cytosol)
   Genes: SQI_RS06435

147. Lysophospholipase L2 (2-acylglycerophosphoethanolamine, n-C18:0), EC 3.1.1.5
   2-Acyl-sn-glycero-3-phosphoethanolamine (n-C18:0) + Water => sn-Glycero-3-phosphoethanolamine + proton + octadecanoate (n-C18:0)  (cytosol)
   Genes: SQI_RS06435

148. Lysophospholipase L2 (2-acylglycerophosphoethanolamine, n-C18:1), EC 3.1.1.5
   2-Acyl-sn-glycero-3-phosphoethanolamine (n-C18:1) + Water => sn-Glycero-3-phosphoethanolamine + proton + octadecenoate (n-C18:1)  (cytosol)
   Genes: SQI_RS06435

149. Lysophospholipase L2 (2-acylglycerophosphoglycerol, n-C12:0), EC 3.1.1.5
   2-Acyl-sn-glycero-3-phosphoglycerol (n-C12:0) + Water => laurate + Glycerophosphoglycerol + proton  (cytosol)
   Genes: SQI_RS06435

150. Lysophospholipase L2 (2-acylglycerophosphoglycerol, n-C14:0), EC 3.1.1.5
   2-Acyl-sn-glycero-3-phosphoglycerol (n-C14:0) + Water => Glycerophosphoglycerol + proton + tetradecanoate (n-C14:0)  (cytosol)
   Genes: SQI_RS06435

151. Lysophospholipase L2 (2-acylglycerophosphoglycerol, n-C14:1), EC 3.1.1.5
   2-Acyl-sn-glycero-3-phosphoglycerol (n-C14:1) + Water => Glycerophosphoglycerol + proton + tetradecenoate (n-C14:1)  (cytosol)
   Genes: SQI_RS06435

152. Lysophospholipase L2 (2-acylglycerophosphoglycerol, n-C16:0), EC 3.1.1.5
   2-Acyl-sn-glycero-3-phosphoglycerol (n-C16:0) + Water => Glycerophosphoglycerol + proton + Hexadecanoate (n-C16:0)  (cytosol)
   Genes: SQI_RS06435

153. Lysophospholipase L2 (2-acylglycerophosphoglycerol, n-C16:1), EC 3.1.1.5
   2-Acyl-sn-glycero-3-phosphoglycerol (n-C16:1) + Water => Glycerophosphoglycerol + proton + Hexadecenoate (n-C16:1)  (cytosol)
   Genes: SQI_RS06435

154. Lysophospholipase L2 (2-acylglycerophosphoglycerol, n-C18:0), EC 3.1.1.5
   2-Acyl-sn-glycero-3-phosphoglycerol (n-C18:0) + Water => Glycerophosphoglycerol + proton + octadecanoate (n-C18:0)  (cytosol)
   Genes: SQI_RS06435

155. Lysophospholipase L2 (2-acylglycerophosphoglycerol, n-C18:1), EC 3.1.1.5
   2-Acyl-sn-glycero-3-phosphoglycerol (n-C18:1) + Water => Glycerophosphoglycerol + proton + octadecenoate (n-C18:1)  (cytosol)
   Genes: SQI_RS06435

Genes: SQI_RS19250, SQI_RS18355, SQI_RS04265, SQI_RS08840, SQI_RS13620, SQI_RS17195, SQI_RS17605, SQI_RS04930, SQI_RS13775, SQI_RS11530, SQI_RS14275, SQI_RS15120, SQI_RS12425, SQI_RS05065, SQI_RS10075, SQI_RS15125, SQI_RS16275, SQI_RS15010, SQI_RS09545, SQI_RS06435, SQI_RS05090